5_Hermetia_illucens_01 (BigDataInSilicoBiologyGroup/Hermetia_illucens_metabolic_model): Starch / Sucrose metabolism
Organism: an organism or community that the file does not name
12 reactions and 54 genes.

1. maltodextrin maltohydrolase (AGMH2)
   2 Maltodextrin -> H2O + Maltose  (cytosol)
   Genes: XP_037926206.1 or XP_037917845.1 or XP_037914199.1 or XP_037914200.1 or XP_037916193.1 or XP_037914198.1 or XP_037914195.1 or XP_037914196.1 or XP_037914193.1 or XP_037914194.1 or XP_037914197.1 or XP_037914314.1 or XP_037915006.1 or XP_037914939.1 or XP_037914940.1 or XP_037915490.1 or XP_037915814.1 or XP_037915864.1 or XP_037914937.1 or XP_037914938.1 or XP_037918152.1 or XP_037917359.1
   Note: extra maldex, removed h2o on the left side and added h2o on the right side to get a balanced reaction

2. maltose glucohydrolase (MGH)
   H2O + Maltose -> 2 D-Glucose  (cytosol)
   Genes: XP_037926206.1 or XP_037917845.1 or XP_037914199.1 or XP_037914200.1 or XP_037916193.1 or XP_037914198.1 or XP_037914195.1 or XP_037914196.1 or XP_037914193.1 or XP_037914194.1 or XP_037914197.1
   Note: feala: irreversible // only kegg

3. sucrose glucohydrolase (SGH)
   H2O + sucrose <-> D-Fructose + D-Glucose  (cytosol)
   Genes: XP_037926206.1 or XP_037917845.1 or XP_037914199.1 or XP_037914200.1 or XP_037916193.1 or XP_037914198.1 or XP_037914195.1 or XP_037914196.1 or XP_037914193.1 or XP_037914194.1 or XP_037914197.1
   Note: reaction not in BioCyc // reaction in Brenda

4. ATP:D-fructose 6-phosphotransferase (AF6P)
   ATP + D-Fructose <-> ADP + beta- D-Fructose 6-phosphate + H+  (cytosol)
   Genes: XP_037916312.1 or XP_037916314.1 or XP_037916317.1 or XP_037916316.1 or XP_037916318.1 or XP_037916315.1 or XP_037916313.1
   Note: reaction in Brend // reaction not in BioCyc

5. alpha-glucosidase (AGA)
   Glucose-1-phosphate + H+ + Uridine 5'-triphosphate <-> Diphosphate + Uridine diphosphate glucose  (cytosol)
   Genes: XP_037904967.1 or XP_037904968.1 or XP_037904969.1

6. UDP-glucose:glycogen 4-alpha-D-glucosyltransferase (UDPGTRA)
   H2O + Uridine diphosphate glucose <-> 2 Amylose + H+ + Uridine 5'-diphosphate  (cytosol)

7. 1,4-alpha-D-Glucan:1,4-alpha-D-glucan 6-alpha-D-(1,4-alpha-D-glucano)-transferase (AMYTRA)
   Amylose <-> Glycogen + H2O  (cytosol)
   Genes: XP_037916352.1

8. 1,4-alpha-D-Glucan maltohydrolase (AGMH1)
   4 Glycogen + H2O -> Dextrin + Maltose  (cytosol)
   Genes: XP_037926206.1 or XP_037917845.1 or XP_037914199.1 or XP_037914200.1 or XP_037916193.1 or XP_037914198.1 or XP_037914195.1 or XP_037914196.1 or XP_037914193.1 or XP_037914194.1 or XP_037914197.1 or XP_037914314.1 or XP_037915006.1 or XP_037914939.1 or XP_037914940.1 or XP_037915490.1 or XP_037915814.1 or XP_037915864.1 or XP_037914937.1 or XP_037914938.1 or XP_037918152.1 or XP_037917359.1
   Note: 3 extra glycogens to get a balanced reaction // only kegg

9. UDP-glucose:D-glucose-6-phosphate 1-alpha-D-glucosyltransferase (UDPG6PTRA)
   D-Glucose 6-phosphate + Uridine diphosphate glucose -> H+ + Trehalose 6-phosphate + Uridine 5'-diphosphate  (cytosol)

10. Trehalose-6-phosphate phosphohydrolase (T6PP)
   H2O + Trehalose 6-phosphate -> Phosphate + Trehalose  (cytosol)
   Genes: XP_037926566.1 or XP_037927128.1 or XP_037926567.1 or XP_037902816.1 or XP_037902817.1 or XP_037903193.1

11. trehalose glucohydrolase (TREH), EC 3.2.1.28
   H2O + Trehalose -> 2 D-Glucose  (cytosol)
   Genes: XP_037913970.1 or XP_037913972.1 or XP_037913973.1 or XP_037913974.1 or XP_037913975.1 or XP_037913976.1 or XP_037913977.1 or XP_037913979.1 or XP_037913980.1 or XP_037913981.1 or XP_037913982.1 or XP_037913978.1

12. alpha-D-glucose 1,6-phosphomutase (PGMT), EC 5.4.2.2, 5.4.2.5, 5.4.2.8
   Glucose-1-phosphate <-> D-Glucose 6-phosphate  (cytosol)
   Genes: XP_037907221.1 or XP_037907222.1 or XP_037912477.1